2025-01-21-gap-filled-all-independent (C-CoMP-STC/GEM-mit1002): Reactions with no subsystem
Organism: an organism or community that the file does not name
111 reactions and 81 genes.

- ATP + CoA + fa6 -> PPi + AMP + fa6coa in the cytosol. FACOAL160(ISO) (EC 6.2.1.3), encoded by 3251_gene.
- Glycerol-3-phosphate + fa6coa -> CoA + 1-isohexadecanoyl-sn-glycerol 3-phosphate in the cytosol. isohexadecanoyl-glycerol-3-phosphate O-acyltransferase (EC 2.3.1.15), encoded by 3918_gene.
- 24 CDPglycerol + Diglucosyl-1,2 diisohexadecanoylglycerol <-> 24 CMP + 24 H+ + Isohexadecanoyllipoteichoic acid (n=24), linked, unsubstituted in the cytosol. isohexadecanoyl-lipoteichoic acid synthesis (n=24), linked, unsubstituted (EC 2.7.8.12), encoded by 30_gene.
- 24 UDP-N-acetylglucosamine + Isohexadecanoyllipoteichoic acid (n=24), linked, unsubstituted <-> 24 UDP + Isohexadecanoyllipoteichoic acid (n=24), linked, N-acetyl-D-glucosamine in the cytosol. isohexadecanoyl-lipoteichoic acid synthesis (n=24), linked, N-acetylglucosamine substituted (EC 2.7.8.-), encoded by 953_gene.
- CoA + Myristoyl-ACP <-> Myristoyl-CoA + ACP in the cytosol. [Acyl-carrier-protein] acetyltransferase, encoded by 1663_gene.
- Glycerol-3-phosphate + Myristoyl-CoA -> CoA + 1-tetradecanoyl-sn-glycerol 3-phosphate in the cytosol. myristoyl-glycerol-3-phosphate O-acyltransferase (EC 2.3.1.15), encoded by 3918_gene.
- 0.0121667 DNA + 0.544167 Protein + 0.191167 mRNA + 0.00160004 CoA + 0.00160004 ACP + 0.00160004 NAD + 0.00160004 NADP + 0.00160004 K+ + 0.00160004 Mg + 0.00160004 fe3 + 0.00160004 Ca2+ + 0.00160004 Cl- + 0.00160004 Co2+ + 0.00160004 Cu2+ + 0.00160004 FAD + 0.00160004 Fe2+ + 0.00160004 Mn2+ + 0.00160004 Sulfate + 0.00160004 Zn2+ + 0.00160004 Pyridoxal phosphate + 0.00160004 Riboflavin + 0.00160004 S-Adenosyl-L-methionine + 0.00160004 10-Formyltetrahydrofolate + 0.00160004 Tetrahydrofolate + 0.00160004 5-Methyltetrahydrofolate + 0.00160004 GSH + 0.00160004 Heme + 0.00160004 Siroheme + 0.00160004 Spermidine + 0.00160004 Putrescine + 0.00160004 TPP + 0.00160004 Ubiquinone-8 + 0.00160004 2-Demethylmenaquinone 8 + 0.00160004 Menaquinone 8 + 0.00160004 Calomide + 0.0248035 Stearoylcardiolipin (B. subtilis) + 0.0248035 Phosphatidylglycerol dioctadecanoyl + 0.0248035 phosphatidylethanolamine dioctadecanoyl + 0.0320793 Lauroyl-KDO2-lipid IV(A) + 0.0320793 Bactoprenyl diphosphate + 0.0320793 Peptidoglycan polymer (n subunits) + 40 ATP + 40 H2O -> 0.00160004 apo-ACP + 39.9984 Phosphate + 0.00160004 Dimethylbenzimidazole + 0.00160004 Cobinamide + 0.0320793 Peptidoglycan polymer (n-1 subunits) + 40 ADP + 40 H+ + Biomass in the cytosol. GramNegativeBiomass, no gene assigned.
- Undecaprenyl-diphospho-N-acetylmuramoyl--N-acetylglucosamine-L-ala-D-glu-meso-2-6-diaminopimeloyl-D-ala-D-ala + Peptidoglycan polymer (n-1 subunits) <-> Bactoprenyl diphosphate + Peptidoglycan polymer (n subunits) in the cytosol. Peptidoglycan subunit synthesis, encoded by 392_gene and 438_gene.
- CTP + 1,2-diisohexadecanoyl-sn-glycerol 3-phosphate -> PPi + H+ + CDP-1,2-diisohexadecanoylglycerol in the cytosol. isohexadecanoyl-phosphatidate cytidylyltransferase (EC 2.7.7.41), encoded by 983_gene.
- S-Adenosyl-L-methionine + Tetrahydropteroyltri-L-glutamate -> S-Adenosyl-homocysteine + H+ + 5-Methyltetrahydropteroyltri-L-glutamate in the cytosol. Methyltransferase (EC 2.1.1.-), encoded by 2265_gene.
- H2O + Gly-Phe <-> Glycine + L-Phenylalanine in the cytosol. Gly-Phe aminopeptidase (EC 3.4.11.2), encoded by 3178_gene or 1948_gene or 1614_gene or 1614_gene.
- H2O + L-alanylglycine <-> Glycine + L-Alanine in the cytosol. aminopeptidase (EC 3.4.13.18), encoded by 3178_gene or 1948_gene or 1614_gene or 1614_gene.
- H2O + Gly-Tyr <-> Glycine + L-Tyrosine in the cytosol. Gly-Try aminopeptidase (EC 3.4.11.2), encoded by 3178_gene or 1948_gene or 1614_gene or 1614_gene.
- H2O + Gly-Gln <-> Glycine + L-Glutamine in the cytosol. aminopeptidase (EC 3.4.13.18), encoded by 3178_gene or 1948_gene or 1614_gene or 1614_gene.
- H2O + Gly-Cys <-> Glycine + L-Cysteine in the cytosol. Gly-Cys aminopeptidase (EC 3.4.11.2), encoded by 3178_gene or 1948_gene or 1614_gene or 1614_gene.
- 0.388589 L-Glutamate + 27.685 H2O + 35.595 ATP + 0.904338 Glycine + 0.759012 L-Alanine + 0.506271 L-Lysine + 0.356206 L-Aspartate + 0.437557 L-Arginine + 0.388589 L-Glutamine + 0.318295 L-Serine + 0.226677 L-Methionine + 0.0837204 L-Tryptophan + 0.274066 L-Phenylalanine + 0.21404 L-Tyrosine + 0.135058 L-Cysteine + 0.665814 L-Leucine + 0.140587 L-Histidine + 0.326983 L-Proline + 0.356206 L-Asparagine + 0.624744 L-Valine + 0.374372 L-Threonine + 0.428869 L-Isoleucine -> Protein + 35.595 ADP + 35.595 Phosphate + 35.595 H+ in the cytosol. Protein synthesis (B. subtilis), encoded by 2406_gene and 1289_gene and 561_gene and 1702_gene and 1271_gene and 2655_gene and 1571_gene and 994_gene and 375_gene and 1159_gene and 793_gene and 367_gene and 371_gene and 369_gene and 1660_gene and 560_gene and 1354_gene and 792_gene and 368_gene and 372_gene and 370_gene and 51_gene and 3546_gene and 1540_gene and 366_gene and 1541_gene and 50_gene and 1538_gene and 1182_gene and 374_gene and 365_gene and 1572_gene and 978_gene and 373_gene and 1100_gene and 1268_gene.
- H2O + Gly-Leu <-> Glycine + L-Leucine in the cytosol. Gly-Leu aminopeptidase (EC 3.4.11.2), encoded by 3178_gene or 1948_gene or 1614_gene or 1614_gene.
- H2O + Gly-Met <-> Glycine + L-Methionine in the cytosol. aminopeptidase (EC 3.4.13.18), encoded by 3178_gene or 1948_gene or 1614_gene or 1614_gene.
- H2O + gly-asn-L <-> Glycine + L-Asparagine in the cytosol. methionyl aminopeptidase, encoded by 3178_gene or 1948_gene or 1614_gene or 1614_gene.
- H2O + H+ + met-L-ala-L <-> L-Alanine + L-Methionine in the cytosol. methionyl aminopeptidase, encoded by 3178_gene or 1948_gene or 1614_gene or 1614_gene.
- H2O + ala-L-Thr-L <-> L-Alanine + L-Threonine in the cytosol. methionyl aminopeptidase, encoded by 3178_gene or 1948_gene or 1614_gene or 1614_gene.
- H2O + Ala-Gln <-> L-Alanine + L-Glutamine in the cytosol. aminopeptidase (EC 3.4.13.18), encoded by 3178_gene or 1948_gene.
- H2O + ala-L-glu-L <-> L-Glutamate + L-Alanine in the cytosol. methionyl aminopeptidase, encoded by 3178_gene or 1948_gene or 1614_gene or 1614_gene.
- L-Glutamate + H+ + L-3-Cyanoalanine -> H2O + CO2 + gamma-Glutamyl-3-aminopropiononitrile in the cytosol. gamma-glutamyltranspeptidase family protein (EC 2.3.2.2), encoded by 402_gene.
- Pyruvate + L-Glutamate + H+ + ABEE -> L-Glutamine + Chorismate in the cytosol. para-aminobenzoate synthetase component II, no gene assigned.
- H2O + ala-L-asp-L <-> L-Alanine + L-Aspartate in the cytosol. aminopeptidase (EC 3.4.13.18), encoded by 3178_gene or 1948_gene or 1614_gene or 1614_gene.
- H2O + Ala-His <-> L-Alanine + L-Histidine in the cytosol. aminopeptidase (EC 3.4.13.18), encoded by 3178_gene or 1948_gene or 1614_gene or 1614_gene.
- O2 + L-Phenylalanine + Tetrahydrobiopterin -> L-Tyrosine + 4a-Hydroxytetrahydrobiopterin in the cytosol. L-phenylalanine,tetrahydrobiopterin:oxygen oxidoreductase(4-hydroxylating) (EC 1.14.16.1), encoded by 1115_gene.
- 4a-Hydroxytetrahydrobiopterin <-> H2O + Dihydrobiopterin in the cytosol. 4a-hydroxytetrahydrobiopterin hydro-lyase (EC 4.2.1.96), encoded by 1694_gene.
- 5-methyl-3-hydroxy-hexanoyl-ACP <-> H2O + 5-methyl-trans-hex-2-enoyl-ACP in the cytosol. 5-methyl-3-hydroxy-hexanoyl-ACP hydro-lyase (EC 4.2.1.0), encoded by 988_gene.
- 7-methyl-3-hydroxy-octanoyl-ACP <-> H2O + 7-methyl-trans-oct-2-enoyl-ACP in the cytosol. 7-methyl-3-hydroxy-octanoyl-ACP hydro-lyase (EC 4.2.1.0), encoded by 988_gene.
- H2O + gly-pro-L -> Glycine + L-Proline in the cytosol. methionyl aminopeptidase, encoded by 3178_gene or 1948_gene or 1614_gene or 1614_gene.
- L-Proline + Ubiquinone-8 -> H+ + 1-Pyrroline-5-carboxylate + Ubiquinol-8 in the cytosol. proline oxidase (EC 1.5.1.2), encoded by 617_gene.
- ATP + CoA + fa4 -> PPi + AMP + fa4coa in the cytosol. FACOAL150(anteiso) (EC 6.2.1.3), encoded by 3251_gene.
- Glycerol-3-phosphate + fa4coa -> CoA + 1-anteisopentadecanoyl-sn-glycerol 3-phosphate in the cytosol. anteisopentadecanoyl-glycerol-3-phosphate O-acyltransferase (EC 2.3.1.15), encoded by 3918_gene.
- CTP + 1,2-diisotetradecanoyl-sn-glycerol 3-phosphate -> PPi + H+ + CDP-1,2-diisotetradecanoylglycerol in the cytosol. isotetradecanoyl-phosphatidate cytidylyltransferase (EC 2.7.7.41), encoded by 983_gene.
- 24 CDPglycerol + Diglucosyl-1,2 diisoheptadecanoylglycerol <-> 24 CMP + 24 H+ + Isoheptadecanoyllipoteichoic acid (n=24), linked, unsubstituted in the cytosol. isoheptadecanoyl-lipoteichoic acid synthesis (n=24), linked, unsubstituted (EC 2.7.8.12), encoded by 30_gene.
- 24 CDPglycerol + Diglucosyl-1,2 distearoylglycerol <-> 24 CMP + 24 H+ + Stearoyllipoteichoic acid (n=24), linked, unsubstituted in the cytosol. stearoyl-lipoteichoic acid synthesis (n=24), linked, unsubstituted (EC 2.7.8.12), encoded by 30_gene.
- 24 UDP-N-acetylglucosamine + Stearoyllipoteichoic acid (n=24), linked, unsubstituted <-> 24 UDP + Stearoyllipoteichoic acid (n=24), linked, N-acetyl-D-glucosamine in the cytosol. stearoyl-lipoteichoic acid synthesis (n=24), linked, N-acetylglucosamine substituted (EC 2.7.8.-), encoded by 953_gene.
- 11-methyl-3-hydroxy-dodecanoyl-ACP <-> H2O + 11-methyl-trans-dodec-2-enoyl-ACP in the cytosol. 11-methyl-3-hydroxy-dodecanoyl-ACP hydro-lyase (EC 4.2.1.0), encoded by 988_gene.
- 14-methyl-3-hydroxy-hexa-decanoyl-ACP <-> H2O + 14-methyl-trans-hexa-dec-2-enoyl-ACP in the cytosol. 14-methyl-3-hydroxy-hexa-decanoyl-ACP hydro-lyase (EC 4.2.1.0), encoded by 988_gene.
- H2O + NAD + Aminoacetaldehyde -> NADH + Glycine + 2 H+ in the cytosol. aldehyde dehydrogenase (aminoacetaldehyde, NAD), encoded by 517_gene.
- H2O + Ala-Leu -> L-Alanine + L-Leucine in the cytosol. aminopeptidase (EC 3.4.13.18), encoded by 3178_gene or 1948_gene or 1614_gene or 1614_gene.
- 24 CDPglycerol + Diglucosyl-1,2 diisotetradecanoylglycerol <-> 24 CMP + 24 H+ + Isotetradecanoyllipoteichoic acid (n=24), linked, unsubstituted in the cytosol. isotetradecanoyl-lipoteichoic acid synthesis (n=24), linked, unsubstituted (EC 2.7.8.12), encoded by 30_gene.
- 24 UDP-N-acetylglucosamine + Isotetradecanoyllipoteichoic acid (n=24), linked, unsubstituted <-> 24 UDP + Isotetradecanoyllipoteichoic acid (n=24), linked, N-acetyl-D-glucosamine in the cytosol. isotetradecanoyl-lipoteichoic acid synthesis (n=24), linked, N-acetylglucosamine substituted (EC 2.7.8.-), encoded by 953_gene.
- 15-methyl-3-hydroxy-hexa-decanoyl-ACP <-> H2O + 15-methyl-trans-hexa-dec-2-enoyl-ACP in the cytosol. 15-methyl-3-hydroxy-hexa-decanoyl-ACP hydro-lyase (EC 4.2.1.0), encoded by 988_gene.
- ATP + CoA + fa12 -> PPi + AMP + fa12coa in the cytosol. FACOAL170(anteiso) (EC 6.2.1.3), encoded by 3251_gene.
- Glycerol-3-phosphate + fa12coa -> CoA + 1-anteisoheptadecanoyl-sn-glycerol 3-phosphate in the cytosol. anteisoheptadecanoyl-glycerol-3-phosphate O-acyltransferase (EC 2.3.1.15), encoded by 3918_gene.
- CTP + 1,2-dianteisopentadecanoyl-sn-glycerol 3-phosphate -> PPi + H+ + CDP-1,2-dianteisopentadecanoylglycerol in the cytosol. anteisopentadecanoyl-phosphatidate cytidylyltransferase (EC 2.7.7.41), encoded by 983_gene.
- NADH + H2O2 + H+ -> 2 H2O + NAD in the cytosol. NADH:hydrogen-peroxide oxidoreductase (EC 1.11.1.1), encoded by 1710_gene and 1711_gene.
- CTP + 1,2-dianteisoheptadecanoyl-sn-glycerol 3-phosphate -> PPi + H+ + CDP-1,2-dianteisoheptadecanoylglycerol in the cytosol. anteisoheptadecanoyl-phosphatidate cytidylyltransferase (EC 2.7.7.41), encoded by 983_gene.
- 10-methyl-3-hydroxy-dodecanoyl-ACP <-> H2O + 10-methyl-trans-dodec-2-enoyl-ACP in the cytosol. 10-methyl-3-hydroxy-dodecanoyl-ACP hydro-lyase (EC 4.2.1.0), encoded by 988_gene.
- hexadecanoyl-acp + Malonyl-acyl-carrierprotein- -> CO2 + ACP + 3-Oxooctodecanoyl-ACP in the cytosol. 3-Oxooctodecanoyl-ACP:malonyl-[acyl-carrier-protein] C-acyltransferase (decarboxylating) (EC 2.3.1.0), encoded by 1666_gene.
- NADPH + H+ + 3-Oxooctodecanoyl-ACP <-> NADP + 3-Hydroxyoctodecanoyl-ACP in the cytosol. 3-Hydroxyoctodecanoyl-ACP:NADP+ oxidoreductase (EC 1.1.1.0), encoded by 1664_gene.
- 3-Hydroxyoctodecanoyl-ACP <-> H2O + trans-Octodec-2-enoyl-ACP in the cytosol. trans-Octodec-2-enoyl-ACP hydro-lyase (EC 4.2.1.0), encoded by 988_gene.
- 24 CDPglycerol + Diglucosyl-1,2 dianteisopentadecanoylglycerol <-> 24 CMP + 24 H+ + Anteisopentadecanoyllipoteichoic acid (n=24), linked, unsubstituted in the cytosol. anteisopentadecanoyl-lipoteichoic acid synthesis (n=24), linked, unsubstituted (EC 2.7.8.12), encoded by 30_gene.
- 24 UDP-N-acetylglucosamine + Anteisopentadecanoyllipoteichoic acid (n=24), linked, unsubstituted <-> 24 UDP + Anteisopentadecanoyllipoteichoic acid (n=24), linked, N-acetyl-D-glucosamine in the cytosol. anteisopentadecanoyl-lipoteichoic acid synthesis (n=24), linked, N-acetylglucosamine substituted (EC 2.7.8.-), encoded by 953_gene.
- 24 CDPglycerol + Diglucosyl-1,2 dianteisoheptadecanoylglycerol <-> 24 CMP + 24 H+ + Anteisoheptadecanoyllipoteichoic acid (n=24), linked, unsubstituted in the cytosol. anteisoheptadecanoyl-lipoteichoic acid synthesis (n=24), linked, unsubstituted (EC 2.7.8.12), encoded by 30_gene.
- 0.516638 dATP + 0.516638 dGTP + 0.516638 dCTP + 0.516638 TTP -> DNA + 2.06655 PPi in the cytosol. DNA synthesis, encoded by 1380_gene and 1670_gene and 184_gene and 0_gene and 3249_gene and 1843_gene and 1637_gene and 1627_gene and 1_gene and 992_gene and 3_gene and 1381_gene.
- ATP + CoA + fa1 -> PPi + AMP + fa1coa in the cytosol. FACOAL140(ISO) (EC 6.2.1.3), encoded by 3251_gene.
- Glycerol-3-phosphate + fa1coa -> CoA + 1-isotetradecanoyl-sn-glycerol 3-phosphate in the cytosol. isotetradecanoyl-glycerol-3-phosphate O-acyltransferase (EC 2.3.1.15), encoded by 3918_gene.
- H+ + Glycerol-3-phosphate + Palmitoyl-CoA -> CoA + 1-hexadecanoyl-sn-glycerol 3-phosphate in the cytosol. glycerol-3-phosphate: acyl-coa acyltransferase (16:0) (EC 2.3.1.15), encoded by 3918_gene.
- ATP + CoA + fa11 -> PPi + AMP + fa11coa in the cytosol. FACOAL170(ISO) (EC 6.2.1.3), encoded by 3251_gene.
- Glycerol-3-phosphate + fa11coa -> CoA + 1-isoheptadecanoyl-sn-glycerol 3-phosphate in the cytosol. isoheptadecanoyl-glycerol-3-phosphate O-acyltransferase (EC 2.3.1.15), encoded by 3918_gene.
- 24 CDPglycerol + Diglucosyl-1,2 diisopentadecanoylglycerol <-> 24 CMP + 24 H+ + Isopentadecanoyllipoteichoic acid (n=24), linked, unsubstituted in the cytosol. isopentadecanoyl-lipoteichoic acid synthesis (n=24), linked, unsubstituted (EC 2.7.8.12), encoded by 30_gene.
- 24 UDP-N-acetylglucosamine + Isopentadecanoyllipoteichoic acid (n=24), linked, unsubstituted <-> 24 UDP + Isopentadecanoyllipoteichoic acid (n=24), linked, N-acetyl-D-glucosamine in the cytosol. isopentadecanoyl-lipoteichoic acid synthesis (n=24), linked, N-acetylglucosamine substituted (EC 2.7.8.-), encoded by 953_gene.
- 4-methyl-3-hydroxy-hexanoyl-ACP <-> H2O + 4-methyl-trans-hex-2-enoyl-ACP in the cytosol. 4-methyl-3-hydroxy-hexanoyl-ACP hydro-lyase (EC 4.2.1.0), encoded by 988_gene.
- ATP + CoA + fa3 -> PPi + AMP + fa3coa in the cytosol. FACOAL150(ISO) (EC 6.2.1.3), encoded by 3251_gene.
- Glycerol-3-phosphate + fa3coa -> CoA + 1-isopentadecanoyl-sn-glycerol 3-phosphate in the cytosol. isopentadecanoyl-glycerol-3-phosphate O-acyltransferase (EC 2.3.1.15), encoded by 3918_gene.
- CTP + 1,2-diisopentadecanoyl-sn-glycerol 3-phosphate -> PPi + H+ + CDP-1,2-diisopentadecanoylglycerol in the cytosol. isopentadecanoyl-phosphatidate cytidylyltransferase (EC 2.7.7.41), encoded by 983_gene.
- 24 CDPglycerol + Diglucosyl-1,2 dimyristoylglycerol <-> 24 CMP + 24 H+ + Myristoyllipoteichoic acid (n=24), linked, unsubstituted in the cytosol. myristoyl-lipoteichoic acid synthesis (n=24), linked, unsubstituted (EC 2.7.8.12), encoded by 30_gene.
- 24 UDP-N-acetylglucosamine + Myristoyllipoteichoic acid (n=24), linked, unsubstituted <-> 24 UDP + Myristoyllipoteichoic acid (n=24), linked, N-acetyl-D-glucosamine in the cytosol. myristoyl-lipoteichoic acid synthesis (n=24), linked, N-acetylglucosamine substituted (EC 2.7.8.-), encoded by 953_gene.
- Phosphate + Glycogen <-> Glucose-1-phosphate + glycogen(n-1) in the cytosol. 1,4-alpha-glucan-branching enzyme, encoded by 1473_gene.
- Glucose-1-phosphate + Riboflavin -> D-Glucose + FMN in the cytosol. D-Glucose-1-phosphate:riboflavin 5'-phosphotransferase (EC 2.7.1.42), no gene assigned. Closed in the default model.
- 45 CDPglycerol + N-Acetyl-beta-D-mannosaminyl-1,4-N-acetyl-D- glucosaminyldiphosphoundecaprenol <-> 45 CMP + 45 H+ + Prenol-45n teichoic acid in the cytosol. CDP-glycerol:poly(glycerophosphate) glycerophosphotransferase (EC 2.7.8.12), encoded by 30_gene.
- 0.524496 ATP + 0.644609 GTP + 0.400378 CTP + 0.432409 UTP -> mRNA + 2.00189 PPi in the cytosol. mRNA synthesis, encoded by 2457_gene and 1698_gene.
- 24 CDPglycerol + Diglucosyl-1,2 dipalmitoylglycerol <-> 24 CMP + 24 H+ + Palmitoyllipoteichoic acid (n=24), linked, unsubstituted in the cytosol. palmitoyl-lipoteichoic acid synthesis (n=24), linked, unsubstituted (EC 2.7.8.12), encoded by 30_gene.
- 24 UDP-N-acetylglucosamine + Palmitoyllipoteichoic acid (n=24), linked, unsubstituted <-> 24 UDP + Palmitoyllipoteichoic acid (n=24), linked, N-acetyl-D-glucosamine in the cytosol. palmitoyl-lipoteichoic acid synthesis (n=24), linked, N-acetylglucosamine substituted (EC 2.7.8.-), encoded by 953_gene.
- NADP + Protein dithiol <-> NADPH + H+ + Protein disulfide in the cytosol. protein-dithiol:NADP+ oxidoreductase (EC 1.8.1.8), encoded by 3818_gene.
- CTP + 1,2-diisoheptadecanoyl-sn-glycerol 3-phosphate -> PPi + H+ + CDP-1,2-diisoheptadecanoylglycerol in the cytosol. isoheptadecanoyl-phosphatidate cytidylyltransferase (EC 2.7.7.41), encoded by 983_gene.
- NADPH + 2 Oxidizedferredoxin -> NADP + H+ + 2 Reducedferredoxin in the cytosol. Ferredoxin:NADP+ oxidoreductase (EC 1.18.1.2), encoded by 2566_gene.
- Isopentenyldiphosphate + trans,trans,cis-Geranylgeranyl diphosphate -> PPi + H+ + ditrans,dicis-Pentaprenyl diphosphate in the cytosol. trans,trans,cis-geranylgeranyl-diphosphate:isopentenyl-diphosphategeranylgeranylcistransferase (EC 2.5.1.-, 2.5.1.31), encoded by 982_gene.
- Isopentenyldiphosphate + ditrans,dicis-Pentaprenyl diphosphate -> PPi + H+ + ditrans,tricis-Hexaprenyl diphosphate in the cytosol. ditrans,dicis-pentaprenyl-diphosphate:isopentenyl-diphosphatepentaprenylcistransferase (EC 2.5.1.-, 2.5.1.31), encoded by 982_gene.
- Isopentenyldiphosphate + ditrans,tricis-Hexaprenyl diphosphate -> PPi + H+ + ditrans,tetracis-Heptaprenyl diphosphate in the cytosol. ditrans,tricis-hexaprenyl-diphosphate:isopentenyl-diphosphatehexaprenylcistransferase (EC 2.5.1.-, 2.5.1.31), encoded by 982_gene.
- Isopentenyldiphosphate + ditrans,tetracis-Heptaprenyl diphosphate -> PPi + H+ + ditrans,pentacis-Octaprenyl diphosphate in the cytosol. ditrans,tetracis-heptaprenyl-diphosphate:isopentenyl-diphosphateheptaprenylcistransferase (EC 2.5.1.-, 2.5.1.31), encoded by 982_gene.
- Isopentenyldiphosphate + ditrans,pentacis-Octaprenyl diphosphate -> PPi + H+ + ditrans,hexacis-Nonaprenyl diphosphate in the cytosol. ditrans,pentacis-octaprenyl-diphosphate:isopentenyl-diphosphateoctaprenylcistransferase (EC 2.5.1.-, 2.5.1.31), encoded by 982_gene.
- Isopentenyldiphosphate + ditrans,hexacis-Nonaprenyl diphosphate -> PPi + H+ + all trans Decaprenyl diphosphate in the cytosol. ditrans,hexacis-nonaprenyl-diphosphate:isopentenyl-diphosphatenonaprenylcistransferase (EC 2.5.1.-, 2.5.1.31), encoded by 982_gene.
- Isopentenyldiphosphate + all trans Decaprenyl diphosphate -> PPi + H+ + Bactoprenyl diphosphate in the cytosol. di-trans,poly-cis-decaprenyl-diphosphate:isopentenyl-diphosphate undecaprenylcistransferase (EC 2.5.1.-, 2.5.1.31), encoded by 982_gene.
- NADP + H+ + Reduced-flavodoxins <-> NADPH + Oxidized-flavodoxins in the cytosol. Flavodoxin--NADP(+) reductase (EC 1.19.1.1, 1.18.1.2), encoded by 259_gene and 2566_gene.
- O2 + 2 H2 -> 2 H2O in the cytosol. Knallgas reaction, encoded by 266_gene and 265_gene.
- H2O + 5-Hydroxyisourate -> CO2 + H+ + (R)-Allantoin in the cytosol. rxn04132, no gene assigned.
- H2O + 5-Hydroxyisourate -> CO2 + H+ + Allantoin in the cytosol. rxn04133, no gene assigned.
- NH3 + Glyoxalate -> H2O + Iminoglycine in the cytosol. RXN-13329, no gene assigned.
- all-trans-Heptaprenyl diphosphate + Isopentenyldiphosphate -> PPi + H+ + Farnesylfarnesylgeraniol in the cytosol. rxn12008 (EC 2.5.1.-), no gene assigned.
- 2 Phosphatidylglycerol dioctadecanoyl -> Glycerol + Stearoylcardiolipin (B. subtilis) in the cytosol. stearoyl-cardiolipin synthase, no gene assigned.
- D-Ribose -> D-Ribulose in the cytosol. D-ribose aldose-ketose-isomerase (EC 5.3.1.20), no gene assigned. Closed in the default model.
- H2O + Cystathionine -> NH3 + 2-Oxobutyrate + Cysteine in the cytosol. rxn11079, no gene assigned. Closed in the default model.
- O2 + 2-Octaprenyl-6-methoxyphenol -> H2O + 2-Octaprenyl-6-methoxy-1,4-benzoquinone in the cytosol. 2-octaprenyl-6-methoxyphenol hydroxylase, no gene assigned.
- KDO -> Pyruvate + D-Arabinose in the cytosol. 3-deoxy-D-manno-octulosonate D-arabinose-lyase (pyruvate-forming) (EC 4.1.2.23), no gene assigned. Closed in the default model.
- Pyruvate + UTP -> UDP + Phosphoenolpyruvate + H+ in the cytosol. UTP:pyruvate 2-O-phosphotransferase (EC 2.7.1.40), encoded by 2326_gene.
- Pyruvate + CTP -> Phosphoenolpyruvate + H+ + CDP in the cytosol. CTP:pyruvate 2-O-phosphotransferase (EC 2.7.1.40), encoded by 2326_gene.
- Pyruvate + 2-Hydroxyethyl-ThPP -> TPP + ALCTT in the cytosol. 2-Acetolactate pyruvate-lyase (carboxylating) (EC 2.2.1.6), no gene assigned.
- H2O + CMP + H+ -> NH3 + UMP in the cytosol. dCMP deaminase (CMP) (EC 3.5.4.12), no gene assigned. Closed in the default model.
- O2 + 2 Isobutyryl-CoA -> 2 H2O + 2 Methacrylyl-CoA in the cytosol. 2-Methylpropanoyl-CoA:oxygen 2,3-oxidoreductase (EC 1.3.99.2), no gene assigned.
- NAD + 4-(Phosphonooxy)-threonine -> NADH + CO2 + 3-Amino-2-oxopropyl phosphate in the cytosol. 4-(phosphonooxy)threonine:NAD oxidoreductase (EC 1.1.1.262), no gene assigned. Closed in the default model.
- Melilotate + 2 H2O + ATP + NAD + CoA + FAD -> SALC + NADH + PPi + AMP + Acetyl-CoA + 2 H+ + FADH2 in the cytosol. rxn03826, no gene assigned. Closed in the default model.
- Acetyl-CoA + Carboxybiotin-carboxyl-carrier protein -> Malonyl-CoA + Holo-[carboxylase] in the cytosol. Acetyl-CoA:carbon-dioxide ligase (ADP-forming) (EC 6.4.1.2), encoded by 993_gene.
- Acetate + H+ + Phenol -> H2O + PACT in the cytosol. phenyl acetate acetylhydrolase (EC 3.1.1.2), no gene assigned. Closed in the default model.
- NADPH + O2 + H+ + (E)-Cinnamate -> 2-Coumarate + H2O + NADP in the cytosol. trans-cinnamate,NADPH:oxygen oxidoreductase (2-hydroxylating), no gene assigned. Closed in the default model.
- NAD + Melilotate -> NADH + H+ + 2-Coumarate in the cytosol. 3-(2-Hydroxyphenyl)propanoate:NAD+ oxidoreductase, no gene assigned. Closed in the default model.
- NAD + Palmitoyl-ACP -> NADH + H+ + Hexadecenoyl-ACP in the cytosol. Hexadecanoyl-[acyl-carrier protein]:malonyl-CoA  C-acyltransferase, no gene assigned. Closed in the default model.

Genes: 3251_gene, 30_gene, 1663_gene, 3918_gene, 983_gene, 2265_gene, 3178_gene, 1948_gene, 1614_gene, 988_gene, 2326_gene, 953_gene, 1664_gene, 982_gene, 993_gene, 517_gene, 2406_gene, 1289_gene, 561_gene, 1702_gene, 1271_gene, 2655_gene, 1571_gene, 994_gene, 375_gene, 1159_gene, 793_gene, 367_gene, 371_gene, 369_gene, 1660_gene, 560_gene, 1354_gene, 792_gene, 368_gene, 372_gene, 370_gene, 51_gene, 3546_gene, 1540_gene, 366_gene, 1541_gene, 50_gene, 1538_gene, 1182_gene, 374_gene, 365_gene, 1572_gene, 978_gene, 373_gene, 1100_gene, 1268_gene, 1710_gene, 1711_gene, 402_gene, 1666_gene, 1380_gene, 1670_gene, 184_gene, 0_gene, 3249_gene, 1843_gene, 1637_gene, 1627_gene, 1_gene, 992_gene, 3_gene, 1381_gene, 1115_gene, 1694_gene, 1473_gene, 392_gene, 438_gene, 2457_gene, 1698_gene, 3818_gene, 2566_gene, 617_gene, 259_gene, 266_gene, 265_gene